Roseburia intestinalis L1 82 (maitevs/proyecto_redes): Lysine metabolism
Organism: Roseburia intestinalis
4 reactions and 4 genes.
The model file names no subsystems; reactions are grouped by the subsystem or pathway that their identifiers have in BiGG, VMH, KEGG or MetaCyc, so a group may be only a fragment of its pathway.

1. L,L-diaminopimelate aminotransferase (26DAPLLAT)
   LL-2,6-Diaminoheptanedioate + 2-Oxoglutarate <-> L-glutamate + H+ + H2O + 2,3,4,5-Tetrahydrodipicolinate  (cytosol)
   Genes: 536231_5_peg_2520

2. 4-hydroxy-tetrahydrodipicolinate reductase (4HTHDR)
   4-hydroxy-tetrahydrodipicolinate + H+ + NADH <-> H2O + NAD+ + 2,3,4,5-Tetrahydrodipicolinate  (cytosol)
   Genes: 536231_5_1692_peg

3. L-2-Amino-6-oxopimelate conversion to 2,3,4,5-Tetrahydrodipicolinate (spontaneous) (L2A6ODs)
   L-2-Amino-6-oxopimelate -> H+ + H2O + 2,3,4,5-Tetrahydrodipicolinate  (cytosol)
   Genes: 536231_5_2520_12_peg

4. 4-hydroxy-tetrahydrodipicolinate synthase (4HTHDS)
   L-Aspartate 4-semialdehyde + Pyruvate <-> 4-hydroxy-tetrahydrodipicolinate + H2O + H+  (cytosol)
   Genes: 536231_5_1691_peg

Genes: 536231_5_peg_2520, 536231_5_2520_12_peg, 536231_5_1692_peg, 536231_5_1691_peg